# Caprolactam degradation - Pseudomonas sp. NS1(2017)
KEGG pathway psns00930
Organism: Pseudomonas sp. NS1(2017) (Prokaryotes > Bacteria > other Gammaproteobacteria > Pseudomonas)
The steps and any description are KEGG's general ones. This genome's genes are matched to them by orthology.
Only part of this genome's gene assignments is listed here.
Class: Metabolism > Xenobiotics biodegradation and metabolism

Reactions
- 5-Carboxy-2-pentenoyl-CoA => (3S)-3-Hydroxyadipyl-CoA. 5-Carboxy-2-pentenoyl-CoA + H2O <=> (3S)-3-Hydroxyadipyl-CoA (R06942, EC 4.2.1.17). Catalysed by enoyl-CoA hydratase: CI807_22540, CI807_27595; 3-hydroxyacyl-CoA dehydrogenase / enoyl-CoA hydratase / 3-hydroxybutyryl-CoA epimerase: CI807_29515; 3-hydroxyacyl-CoA dehydrogenase / enoyl-CoA hydratase / 3-hydroxybutyryl-CoA epimerase / enoyl-CoA isomerase: fadB (CI807_14630).
- (3S)-3-Hydroxyadipyl-CoA => 3-Oxoadipyl-CoA. (3S)-3-Hydroxyadipyl-CoA + NAD+ <=> 3-Oxoadipyl-CoA + NADH + H+ (R06941, EC 1.1.1.35). Catalysed by 3-hydroxyacyl-CoA dehydrogenase / enoyl-CoA hydratase / 3-hydroxybutyryl-CoA epimerase: CI807_29515; 3-hydroxyacyl-CoA dehydrogenase / enoyl-CoA hydratase / 3-hydroxybutyryl-CoA epimerase / enoyl-CoA isomerase: fadB.
- Cyclohexyl isocyanide => N-Cyclohexylformamide. N-Cyclohexylformamide <=> Cyclohexyl isocyanide + H2O (R05771, EC 4.2.1.103). Catalysed by cyclohexyl-isocyanide hydratase: CI807_16925.
- Cyclohexane => Cyclohexanol. Cyclohexane + Oxygen + NADH + H+ <=> Cyclohexanol + NAD+ + H2O (R06945, EC 1.14.15.3). Catalysed by alkane 1-monooxygenase: CI807_24075.
